succinate to cytochrome bd oxidase electron transfer in Stanieria cyanosphaera
Subsystem of Stanieria-Cyanosphaera (paromita98/RECONSTRUCTION-OF-GENOME-SCALE-METABOLIC-MODEL), a genome-scale metabolic model of Stanieria cyanosphaera. It holds 6 reactions and 2 genes.

1. fumarate reductase (rxn08527_c0), EC 1.3.5.1
   Fumarate + Menaquinol 8 => Succinate + Menaquinone 8  (cytosol)
   Genes: NC_019748_1_1570805_1570092 and NC_019748_1_2134632_2136218

2. fumarate reductase complex (i.e. FRD, involved in anaerobic respiration, repressed in aerobic respiration) (rxn09272_c0), EC 1.3.5.1
   Succinate + Ubiquinone-8 => Fumarate + Ubiquinol-8  (cytosol)
   Genes: NC_019748_1_2134632_2136218

3. fumarate reductase (rxn08528_c0), EC 1.3.5.1
   Fumarate + 2-Demethylmenaquinol 8 => Succinate + 2-Demethylmenaquinone 8  (cytosol)
   Genes: NC_019748_1_1570805_1570092 and NC_019748_1_2134632_2136218

4. Succinic dehydrogenase (rxn09417_c0), EC 1.3.5.1
   Succinate + Ubiquinone-6 => Fumarate + Ubiquinol-6  (cytosol)
   Genes: NC_019748_1_2134632_2136218

5. succinate dehydrogenase (menaquinol 7:0 proton) (rxn13706_c0), EC 1.3.5.1
   Fumarate [cytosol] + mql7 [extracellular space] <=> Succinate [cytosol] + Menaquinone 7 [extracellular space]
   Genes: NC_019748_1_1570805_1570092 and NC_019748_1_2134632_2136218

6. succinate dehydrogenase (methylmenaquinol 7: 0proton) (rxn13707_c0), EC 1.3.5.1
   Fumarate [cytosol] + methymenaquinol 7 [extracellular space] => Succinate [cytosol] + methylmenaquinone 7 [extracellular space]
   Genes: NC_019748_1_1570805_1570092 and NC_019748_1_2134632_2136218